A KEGG organism pathway
Organism: Peribacillus sp. RS7 (Prokaryotes > Bacteria > Bacilli > Peribacillus)
Projected from a reference pathway through KEGG orthologs, so not all of it need apply to this organism.
Only part of this genome's gene assignments is listed here.

## Reactions
- dTMP => dTDP. ATP + dTMP <=> ADP + dTDP (R02094, EC 2.7.4.9). Catalysed by dTMP kinase: tmk (ACDZ29_10620).
- N6-(1,2-Dicarboxyethyl)-AMP => AMP. N6-(1,2-Dicarboxyethyl)-AMP <=> Fumarate + AMP (R01083, EC 4.3.2.2). Catalysed by adenylosuccinate lyase: purB (ACDZ29_12630).
- Xanthosine 5'-phosphate => GMP. ATP + Xanthosine 5'-phosphate + Ammonia <=> AMP + Diphosphate + GMP (R01230, EC 6.3.5.2). Catalysed by GMP synthase (glutamine-hydrolysing): guaA (ACDZ29_12520).
- Xanthosine 5'-phosphate => GMP. ATP + Xanthosine 5'-phosphate + L-Glutamine + H2O <=> AMP + Diphosphate + GMP + L-Glutamate (R01231, EC 6.3.5.2). Catalysed by GMP synthase (glutamine-hydrolysing): guaA.
- UMP <=> UDP. ATP + UMP <=> ADP + UDP (R00158, EC 2.7.4.22). Catalysed by uridylate kinase: pyrH (ACDZ29_18930).
- Hypoxanthine => IMP. IMP + Diphosphate <=> Hypoxanthine + 5-Phospho-alpha-D-ribose 1-diphosphate (R01132, EC 2.4.2.8). Catalysed by hypoxanthine phosphoribosyltransferase: hpt (ACDZ29_10850).
- GMP => IMP. IMP + Ammonia + NADP+ <=> GMP + NADPH + H+ (R01134, EC 1.7.1.7). Catalysed by GMP reductase: guaC (ACDZ29_03280).
- Guanine => GMP. GMP + Diphosphate <=> Guanine + 5-Phospho-alpha-D-ribose 1-diphosphate (R01229, EC 2.4.2.8). Catalysed by hypoxanthine phosphoribosyltransferase: hpt.
- Uracil => UMP. UMP + Diphosphate <=> Uracil + 5-Phospho-alpha-D-ribose 1-diphosphate (R00966, EC 2.4.2.9). Catalysed by uracil phosphoribosyltransferase: upp (ACDZ29_09425).
- Uridine => UMP. ATP + Uridine <=> ADP + UMP (R00964, EC 2.7.1.48). Catalysed by uridine kinase: udk (ACDZ29_01480).
- Uridine => UMP. GTP + Uridine <=> GDP + UMP (R00968, EC 2.7.1.48). Catalysed by uridine kinase: udk.
- Cytidine => CMP. ATP + Cytidine <=> ADP + CMP (R00513, EC 2.7.1.48). Catalysed by uridine kinase: udk.
- Cytidine => CMP. GTP + Cytidine <=> GDP + CMP (R00517, EC 2.7.1.48). Catalysed by uridine kinase: udk.
- dUMP => dUDP. ATP + dUMP <=> ADP + dUDP (R02098, EC 2.7.4.9). Catalysed by dTMP kinase: tmk.
- Xanthine => Xanthosine 5'-phosphate. Xanthosine 5'-phosphate + Diphosphate <=> Xanthine + 5-Phospho-alpha-D-ribose 1-diphosphate (R02142, EC 2.4.2.8). Catalysed by hypoxanthine phosphoribosyltransferase: hpt.

Name of this pathway: Nucleotide metabolism - Peribacillus sp. RS7
KEGG pathway perr01232
Class: Pathway map

## Modules complete in this genome
- Adenine ribonucleotide biosynthesis, IMP => ADP,ATP (M00049)
